Biotin metabolism in Christensenella minuta
Subsystem of 626937.26 (emmamglass/ProbioticsAndWomensHealth), a genome-scale metabolic model of Christensenella minuta. It holds 4 reactions and 6 genes.
The model file names no subsystems; reactions are grouped by the subsystem or pathway that their identifiers have in BiGG, VMH, KEGG or MetaCyc, so a group may be only a fragment of its pathway.
Gene identifiers with a prefix, such as sgl:SG1466, appear to be sequence matches in KEGG and can belong to other species.

- 7-8-Diaminononanoate + ATP + CO2 => Dethiobiotin + ADP + Phosphate + 3 H+ in the cytosol. 7,8-Diaminononanoate:carbon-dioxide cyclo-ligase (EC 6.3.3.3), encoded by sgl:SG1466.
- BIOT + ATP => Biotinyl-5-AMP + PPi in the cytosol. Biotin:CoA ligase (AMP-forming) (EC 6.2.1.11, 6.3.4.10, 6.3.4.11), encoded by cmiu:B1H56_05315 or wci:WS105_0555.
- Apo-[carboxylase] + Biotinyl-5-AMP <=> Holo-[carboxylase] + AMP + 2 H+ in the cytosol. Biotinyl-5'-AMP:apo-[carboxylase] ligase (AMP-forming) (EC 6.3.4.10, 6.3.4.11, 6.3.4.15), encoded by cmiu:B1H56_05315 or wci:WS105_0555.
- Malonyl-CoA + S-Adenosyl-L-methionine <=> Malonyl-CoA methyl ester + S-Adenosyl-homocysteine in the cytosol. S-Adenosyl-L-Methionine:Malonyl-Coa O-Methyltransferase (EC 2.1.1.197), encoded by vas:GT360_05015 or lgt:E4T54_09890 or geo:Geob_2086.